# Peptidoglycan biosynthesis - Paracoccus sp. AK26
KEGG pathway paak00550
Organism: Paracoccus sp. AK26 (Prokaryotes > Bacteria > Alphaproteobacteria > Paracoccus)
Projected from a reference pathway through KEGG orthologs, so not all of it need apply to this organism.
Class: Metabolism > Glycan biosynthesis and metabolism

## Reactions
  UDP-N-acetyl-alpha-D-glucosamine => UDP-N-acetyl-3-(1-carboxyvinyl)-D-glucosamine. Phosphoenolpyruvate + UDP-N-acetyl-alpha-D-glucosamine <=> UDP-N-acetyl-3-(1-carboxyvinyl)-D-glucosamine + Orthophosphate (R00660, EC 2.5.1.7). Catalysed by UDP-N-acetylglucosamine 1-carboxyvinyltransferase: murA (FIU66_08800).
  UDP-N-acetyl-3-(1-carboxyvinyl)-D-glucosamine => UDP-N-acetylmuramate. UDP-N-acetylmuramate + NAD+ <=> UDP-N-acetyl-3-(1-carboxyvinyl)-D-glucosamine + NADH + H+ (R03191, EC 1.3.1.98). Catalysed by UDP-N-acetylmuramate dehydrogenase: murB (FIU66_09510).
  UDP-N-acetylmuramate => UDP-N-acetylmuramoyl-L-alanine. ATP + UDP-N-acetylmuramate + L-Alanine <=> ADP + Orthophosphate + UDP-N-acetylmuramoyl-L-alanine (R03193, EC 6.3.2.8). Catalysed by UDP-N-acetylmuramate--alanine ligase: FIU66_09525.
  UDP-N-acetylmuramoyl-L-alanine => UDP-N-acetylmuramoyl-L-alanyl-D-glutamate. ATP + UDP-N-acetylmuramoyl-L-alanine + D-Glutamate <=> ADP + Orthophosphate + UDP-N-acetylmuramoyl-L-alanyl-D-glutamate (R02783, EC 6.3.2.9). Catalysed by UDP-N-acetylmuramoylalanine--D-glutamate ligase: FIU66_03355.
  UDP-N-acetylmuramoyl-L-alanyl-gamma-D-glutamyl-L-lysine + D-Alanyl-D-alanine => UDPMurNAc(oyl-L-Ala-D-gamma-Glu-L-Lys-D-Ala-D-Ala). ATP + UDP-N-acetylmuramoyl-L-alanyl-gamma-D-glutamyl-L-lysine + D-Alanyl-D-alanine <=> ADP + Orthophosphate + UDPMurNAc(oyl-L-Ala-D-gamma-Glu-L-Lys-D-Ala-D-Ala) (R04573, EC 6.3.2.10). Catalysed by UDP-N-acetylmuramoyl-tripeptide--D-alanyl-D-alanine ligase: FIU66_03345.
  UDPMurNAc(oyl-L-Ala-D-gamma-Glu-L-Lys-D-Ala-D-Ala) + di-trans,poly-cis-Undecaprenyl phosphate => MurAc(oyl-L-Ala-D-gamma-Glu-L-Lys-D-Ala-D-Ala)-diphospho-undecaprenol. UDPMurNAc(oyl-L-Ala-D-gamma-Glu-L-Lys-D-Ala-D-Ala) + di-trans,poly-cis-Undecaprenyl phosphate <=> UMP + MurAc(oyl-L-Ala-D-gamma-Glu-L-Lys-D-Ala-D-Ala)-diphospho-undecaprenol (R05629, EC 2.7.8.13). Catalysed by phospho-N-acetylmuramoyl-pentapeptide-transferase: FIU66_03350.
  MurAc(oyl-L-Ala-D-gamma-Glu-L-Lys-D-Ala-D-Ala)-diphospho-undecaprenol => Undecaprenyl-diphospho-N-acetylmuramoyl-(N-acetylglucosamine)-L-alanyl-gamma-D-glutamyl-L-lysyl-D-alanyl-D-alanine. MurAc(oyl-L-Ala-D-gamma-Glu-L-Lys-D-Ala-D-Ala)-diphospho-undecaprenol + UDP-N-acetyl-alpha-D-glucosamine <=> Undecaprenyl-diphospho-N-acetylmuramoyl-(N-acetylglucosamine)-L-alanyl-gamma-D-glutamyl-L-lysyl-D-alanyl-D-alanine + UDP (R05662, EC 2.4.1.227). Catalysed by UDP-N-acetylglucosamine--N-acetylmuramyl-(pentapeptide) pyrophosphoryl-undecaprenol N-acetylglucosamine transferase: FIU66_09530.
  UDP-N-acetylmuramoyl-L-alanyl-D-glutamate => UDP-N-acetylmuramoyl-L-alanyl-gamma-D-glutamyl-meso-2,6-diaminopimelate. ATP + UDP-N-acetylmuramoyl-L-alanyl-D-glutamate + meso-2,6-Diaminoheptanedioate <=> ADP + Orthophosphate + UDP-N-acetylmuramoyl-L-alanyl-gamma-D-glutamyl-meso-2,6-diaminopimelate (R02788, EC 6.3.2.13). Catalysed by UDP-N-acetylmuramoyl-L-alanyl-D-glutamate--2,6-diaminopimelate ligase: FIU66_03340.
  UDP-N-acetylmuramoyl-L-alanyl-gamma-D-glutamyl-meso-2,6-diaminopimelate + D-Alanyl-D-alanine => UDP-N-acetylmuramoyl-L-alanyl-D-glutamyl-6-carboxy-L-lysyl-D-alanyl-D-alanine. ATP + UDP-N-acetylmuramoyl-L-alanyl-gamma-D-glutamyl-meso-2,6-diaminopimelate + D-Alanyl-D-alanine <=> ADP + Orthophosphate + UDP-N-acetylmuramoyl-L-alanyl-D-glutamyl-6-carboxy-L-lysyl-D-alanyl-D-alanine (R04617, EC 6.3.2.10). Catalysed by UDP-N-acetylmuramoyl-tripeptide--D-alanyl-D-alanine ligase: FIU66_03345.
  UDP-N-acetylmuramoyl-L-alanyl-D-glutamyl-6-carboxy-L-lysyl-D-alanyl-D-alanine + di-trans,poly-cis-Undecaprenyl phosphate => Undecaprenyl-diphospho-N-acetylmuramoyl-L-alanyl-D-glutamyl-meso-2,6-diaminopimeloyl-D-alanyl-D-alanine. UDP-N-acetylmuramoyl-L-alanyl-D-glutamyl-6-carboxy-L-lysyl-D-alanyl-D-alanine + di-trans,poly-cis-Undecaprenyl phosphate <=> UMP + Undecaprenyl-diphospho-N-acetylmuramoyl-L-alanyl-D-glutamyl-meso-2,6-diaminopimeloyl-D-alanyl-D-alanine (R05630, EC 2.7.8.13). Catalysed by phospho-N-acetylmuramoyl-pentapeptide-transferase: FIU66_03350.
  Undecaprenyl-diphospho-N-acetylmuramoyl-L-alanyl-D-glutamyl-meso-2,6-diaminopimeloyl-D-alanyl-D-alanine => Undecaprenyl-diphospho-N-acetylmuramoyl-(N-acetylglucosamine)-L-alanyl-D-glutamyl-meso-2,6-diaminopimeloyl-D-alanyl-D-alanine. Undecaprenyl-diphospho-N-acetylmuramoyl-L-alanyl-D-glutamyl-meso-2,6-diaminopimeloyl-D-alanyl-D-alanine + UDP-N-acetyl-alpha-D-glucosamine <=> Undecaprenyl-diphospho-N-acetylmuramoyl-(N-acetylglucosamine)-L-alanyl-D-glutamyl-meso-2,6-diaminopimeloyl-D-alanyl-D-alanine + UDP (R05032, EC 2.4.1.227). Catalysed by UDP-N-acetylglucosamine--N-acetylmuramyl-(pentapeptide) pyrophosphoryl-undecaprenol N-acetylglucosamine transferase: FIU66_09530.
  UDP-N-acetyl-3-(1-carboxyvinyl)-D-glucosamine => UDP-N-acetylmuramate. UDP-N-acetylmuramate + NADP+ <=> UDP-N-acetyl-3-(1-carboxyvinyl)-D-glucosamine + NADPH + H+ (R03192, EC 1.3.1.98). Catalysed by UDP-N-acetylmuramate dehydrogenase: murB.
  D-Alanine <=> D-Alanyl-D-alanine. ATP + 2 D-Alanine <=> ADP + Orthophosphate + D-Alanyl-D-alanine (R01150, EC 6.3.2.4). Catalysed by D-alanine-D-alanine ligase: FIU66_09505.
  trans,trans-Farnesyl diphosphate => di-trans,poly-cis-Undecaprenyl diphosphate. trans,trans-Farnesyl diphosphate + 8 Isopentenyl diphosphate <=> di-trans,poly-cis-Undecaprenyl diphosphate + 8 Diphosphate (R06447, EC 2.5.1.31). Catalysed by undecaprenyl diphosphate synthase: uppS (FIU66_08720).
  di-trans,poly-cis-Undecaprenyl diphosphate => di-trans,poly-cis-Undecaprenyl phosphate. di-trans,poly-cis-Undecaprenyl diphosphate + H2O <=> di-trans,poly-cis-Undecaprenyl phosphate + Orthophosphate (R05627, EC 3.6.1.27). Catalysed by undecaprenyl-diphosphatase: FIU66_01255.

## Other genes on the map
  mtgA (FIU66_01225): monofunctional biosynthetic peptidoglycan transglycosylase [K03814; EC 2.4.99.28]
  FIU66_09710: PBP1A family penicillin-binding protein [K05366; EC 2.4.99.28, 3.4.16.4]
  mrdA (FIU66_12260): penicillin-binding protein 2 [K05515; EC 3.4.16.4]
  FIU66_03335: penicillin-binding protein 2 [K03587; EC 3.4.16.4]
  FIU66_04200: D-alanyl-D-alanine carboxypeptidase [K07258; EC 3.4.16.4]
  dacB (FIU66_08875): D-alanyl-D-alanine carboxypeptidase/D-alanyl-D-alanine-endopeptidase [K07259; EC 3.4.16.4, 3.4.21.-]
